One subsystem of AGORA2 Cutibacterium acnes HL053PA1, a genome-scale metabolic model of Cutibacterium acnes HL053PA1, version 2.01: 15 reactions and 22 genes.

1. 1,4-beta-D-Glucan glucohydrolase, EC 3.2.1.21
   cellobiose + H2O -> 2 D-glucose  (cytosol)
   Genes: WP_002520480.1 or HMPREF9564_RS02475

2. Maltose phosphorylase, EC 2.4.1.8
   Maltose + phosphate <-> beta D-Glucose 1-phosphate + D-glucose  (cytosol)
   Genes: HMPREF9564_RS02085 and HMPREF9564_RS02085

3. alpha,alpha-Trehalose:orthophosphate beta-D-glucosyltransferase, EC 2.4.1.64
   phosphate + Trehalose <-> beta D-Glucose 1-phosphate + D-glucose  (cytosol)
   Genes: HMPREF9564_RS02085 and HMPREF9564_RS02085

4. Sucrose:sucrose 1F-beta-D-fructosyltransferase
   2 Sucrose <-> 1F-beta-D-Fructosylsucrose + D-glucose  (cytosol)
   Genes: WP_002516151.1 or HMPREF9564_RS05280

5. glycogen phosphorylase
   Glycogen + phosphate -> D-Glucose 1-phosphate  (cytosol)
   Genes: WP_002548083.1 or HMPREF9564_RS10460

6. 3 phospho D glyceroyl phosphate alpha D glucose 1 phosphate 6 phosphotransferase
   3-Phospho-D-glyceroyl phosphate + D-Glucose 1-phosphate <-> 3-Phospho-D-glycerate + Alpha-D-Glucose 1,6-bisphosphate  (cytosol)
   Genes: HMPREF9564_RS10395 or WP_015588616.1 or WP_002519750.1

7. alpha,alpha-trehalose-phosphate synthase (UDP-forming), EC 2.4.1.15
   D-Glucose 6-phosphate + UDPglucose -> H+ + alpha,alpha-Trehalose 6-phosphate + UDP  (cytosol)
   Genes: HMPREF9564_RS02825

8. trehalose-phosphatase, EC 3.1.3.12
   H2O + alpha,alpha-Trehalose 6-phosphate -> phosphate + Trehalose  (cytosol)
   Genes: HMPREF9564_RS02820

9. maltose trehalose isomerase, EC 5.4.99.16
   Trehalose <-> Maltose  (cytosol)
   Genes: (HMPREF9564_RS02060 or WP_002520507.1) or (WP_002520323.1 or HMPREF9564_RS04545)

10. Amylomaltase (maltotriose), EC 2.4.1.25
   Maltose + maltotriose -> D-glucose + Maltotetraose  (cytosol)
   Genes: HMPREF9564_RS05290

11. Amylomaltase (maltotetraose), EC 2.4.1.25
   Maltose + Maltotetraose -> D-glucose + maltopentaose  (cytosol)
   Genes: HMPREF9564_RS05290

12. Amylomaltase (maltopentaose), EC 2.4.1.25
   Maltose + maltopentaose -> D-glucose + Maltohexaose  (cytosol)
   Genes: HMPREF9564_RS05290

13. Amylomaltase (maltohexaose), EC 2.4.1.25
   Maltose + Maltohexaose -> D-glucose + maltoheptaose  (cytosol)
   Genes: HMPREF9564_RS05290

14. Alpha-Glucosidase, EC 3.2.1.20
   H2O + Maltose -> 2 D-glucose  (cytosol)
   Genes: HMPREF9564_RS10930 or (HMPREF9564_RS05745 or WP_002520218.1)

15. Alpha, Alpha-Trehalase, EC 3.2.1.28
   H2O + Trehalose -> 2 D-glucose  (cytosol)
   Genes: HMPREF9564_RS10925 or WP_002518535.1

Subsystem: Starch and sucrose metabolism